Cholesterol metabolism in Blautia nov ERR2230110
Subsystem of AGORA2 Blautia nov ERR2230110, a genome-scale metabolic model of Blautia nov ERR2230110, version 2.01. It holds 4 reactions and 3 genes.

1. Dimethylallyltranstransferase (DMATT), EC 2.5.1.1
   Dimethylallyl diphosphate + Isopentenyl diphosphate -> Geranyl diphosphate + Diphosphate  (cytosol)
   Genes: ERR2230110.contigs.RAST.CDS.2589 and ERR2230110.contigs.RAST.CDS.2589 and ERR2230110.contigs.RAST.CDS.2589 and ERR2230110.contigs.RAST.CDS.2589

2. Geranyltranstransferase (GRTT), EC 2.5.1.10
   Geranyl diphosphate + Isopentenyl diphosphate -> Farnesyl diphosphate + Diphosphate  (cytosol)
   Genes: ERR2230110.contigs.RAST.CDS.2589 and ERR2230110.contigs.RAST.CDS.2589 and ERR2230110.contigs.RAST.CDS.2589 and ERR2230110.contigs.RAST.CDS.2589

3. Farnesyltranstransferase (FRTT), EC 2.5.1.29
   Farnesyl diphosphate + Isopentenyl diphosphate -> 2-trans,6-trans,10-trans-geranylgeranyl diphosphate(3-) + Diphosphate  (cytosol)
   Genes: ERR2230110.contigs.RAST.CDS.2589 or ERR2230110.contigs.RAST.CDS.2589 or ERR2230110.contigs.RAST.CDS.1313

4. Farnesyltranstransferase (Trans, Trans, Cis-Geranylgeranyl Diphosphate-Generating) (FT), EC 2.5.1.-
   Farnesyl diphosphate + Isopentenyl diphosphate -> Diphosphate + trans,trans,cis-Geranylgeranyl diphosphate  (cytosol)
   Genes: ERR2230110.contigs.RAST.CDS.2047